Fatty Acid Degradation in Bacillus subtilis subsp. subtilis str. 168
Subsystem of Bacillus subtilis 168 iYO844; starch-helper test configuration (mifne/co-cultivation-metabolic-atlas), a genome-scale metabolic model of Bacillus subtilis subsp. subtilis str. 168. It holds 6 reactions and 9 genes.
The model file names no subsystems; reactions are grouped by the subsystem or pathway that their identifiers have in BiGG, VMH, KEGG or MetaCyc, so a group may be only a fragment of its pathway.

- H+ + Trans-Hex-2-enoyl-CoA + NADH <=> Hexanoyl-CoA (n-C6:0CoA) + NAD+ in the cytosol. Acyl-CoA dehydrogenase (hexanoyl-CoA) (EC 1.3.1.44), encoded by acdA [BSU37170] or mmgC [BSU24150]. MetaNetX MNXR95308.
- Crotonoyl-CoA + H+ + NADH <=> Butanoyl-CoA + NAD+ in the cytosol. Acyl-CoA dehydrogenase (butanoyl-CoA) (EC 1.3.1.44, 1.3.99.2, 1.3.1.9), encoded by fadE [BSU32820] or mmgC [BSU24150] or acdA [BSU37170] or ldeJ [BSU18260] or ydbM [BSU04520]. KEGG R01171; MetaNetX MNXR95305.
- ATP + CoA + Tetradecanoate (n-C14:0) <=> AMP + Diphosphate + Tetradecanoyl-CoA (n-C14:0CoA) in the cytosol. Fatty acid  CoA ligase  tetradecanoate, encoded by yhfT [BSU10360] or lcfB [BSU10270] or ldeI [BSU18250] or lcfA [BSU28560]. MetaNetX MNXR99145.
- NAD+ + Tetradecanoyl-CoA (n-C14:0CoA) <=> H+ + NADH + Trans-Tetradec-2-enoyl-CoA in the cytosol. Acyl-CoA dehydrogenase (tetradecanoyl-CoA) (EC 1.3.99.3), encoded by acdA [BSU37170] or mmgC [BSU24150]. MetaNetX MNXR95315.
- NAD+ + Octanoyl-CoA (n-C8:0CoA) <=> H+ + NADH + Trans-Oct-2-enoyl-CoA in the cytosol. Acyl-CoA dehydrogenase (octanoyl-CoA) (EC 1.3.99.3), encoded by mmgC [BSU24150] or acdA [BSU37170]. MetaNetX MNXR95310.
- ATP + CoA + Octadecanoate (n-C18:0) <=> AMP + Diphosphate + Stearyl CoA n C180CoA in the cytosol. Fatty acid  CoA ligase  octadecanoate (EC 6.2.1.3), encoded by lcfB [BSU10270] or yhfT [BSU10360] or ldeI [BSU18250] or lcfA [BSU28560]. Rhea 33618, 33616; MetaNetX MNXR99164.

Genes: acdA, mmgC, fadE, ldeJ, ydbM, yhfT, lcfB, ldeI, lcfA